Pathway: Arginine biosynthesis - Vibrio sp. NTOU-M3
KEGG pathway vio00220
Organism: Vibrio sp. NTOU-M3 (Prokaryotes > Bacteria > other Gammaproteobacteria > Vibrio)
Projected from a reference pathway through KEGG orthologs, so not all of it need apply to this organism.
Only part of this genome's gene assignments is listed here.
Class: Metabolism > Amino acid metabolism

Ornithine biosynthesis, glutamate => ornithine (module M00028, complete in this genome)
(1) L-Glutamate => N-Acetyl-L-glutamate. Acetyl-CoA + L-Glutamate <=> CoA + N-Acetyl-L-glutamate (R00259, EC 2.3.1.1). Catalysed by argininosuccinate lyase / amino-acid N-acetyltransferase: argH (AB2S62_01035); amino-acid N-acetyltransferase: argA (AB2S62_11185).
(2) N-Acetyl-L-glutamate => N-Acetyl-L-glutamate 5-phosphate. ATP + N-Acetyl-L-glutamate <=> ADP + N-Acetyl-L-glutamate 5-phosphate (R02649, EC 2.7.2.8). Catalysed by acetylglutamate kinase: argB (AB2S62_01025).
(3) N-Acetyl-L-glutamate 5-phosphate => N-Acetyl-L-glutamate 5-semialdehyde. N-Acetyl-L-glutamate 5-semialdehyde + Orthophosphate + NADP+ <=> N-Acetyl-L-glutamate 5-phosphate + NADPH + H+ (R03443, EC 1.2.1.38). Catalysed by N-acetyl-gamma-glutamyl-phosphate reductase: argC (AB2S62_01020).
(4) N-Acetyl-L-glutamate 5-semialdehyde => N-Acetylornithine. N-Acetylornithine + 2-Oxoglutarate <=> N-Acetyl-L-glutamate 5-semialdehyde + L-Glutamate (R02283, EC 2.6.1.11). Catalysed by acetylornithine/N-succinyldiaminopimelate aminotransferase: AB2S62_01245.
(5) N-Acetylornithine => L-Ornithine. N-Acetylornithine + H2O <=> Acetate + L-Ornithine (R00669, EC 3.5.1.16). Catalysed by acetylornithine deacetylase: argE (AB2S62_01015).

Arginine biosynthesis, ornithine => arginine (module M00844, complete in this genome)
(1) Carbamoyl phosphate + L-Ornithine => L-Citrulline. Carbamoyl phosphate + L-Ornithine <=> Orthophosphate + L-Citrulline (R01398, EC 2.1.3.3). Catalysed by ornithine carbamoyltransferase: AB2S62_02000, AB2S62_13410.
(2) L-Citrulline + L-Aspartate => N-(L-Arginino)succinate. ATP + L-Citrulline + L-Aspartate <=> AMP + Diphosphate + N-(L-Arginino)succinate (R01954, EC 6.3.4.5). Catalysed by argininosuccinate synthase: AB2S62_01030.
(3) N-(L-Arginino)succinate => L-Arginine + Fumarate. N-(L-Arginino)succinate <=> Fumarate + L-Arginine (R01086, EC 4.3.2.1). Catalysed by argininosuccinate lyase / amino-acid N-acetyltransferase: argH.

Ornithine-ammonia cycle (module M00978, partly present)
(1) Ammonia => L-Glutamine. ATP + L-Glutamate + Ammonia <=> ADP + Orthophosphate + L-Glutamine (R00253, EC 6.3.1.2). Catalysed by glutamine synthetase: glnA (AB2S62_00095), AB2S62_08480.
(2) L-Glutamine => Carbamoyl phosphate. 2 ATP + L-Glutamine + HCO3- + H2O <=> 2 ADP + Orthophosphate + L-Glutamate + Carbamoyl phosphate (R00575, EC 6.3.5.5). Catalysed by carbamoyl-phosphate synthase large subunit: carB (AB2S62_11650); carbamoyl-phosphate synthase small subunit: carA (AB2S62_11655).
(3) Carbamoyl phosphate => L-Citrulline. Reaction R01398 (AB2S62_02000, AB2S62_13410), as in step 1 of module M00844.
(4) L-Citrulline => N-(L-Arginino)succinate. Reaction R01954 (AB2S62_01030), as in step 2 of module M00844.
(5) N-(L-Arginino)succinate => L-Arginine. Reaction R01086 (argH), as in step 3 of module M00844.
(6) L-Arginine => CO2 + Ammonia. Reaction R13308.

Further reactions
* N-Acetyl-L-citrulline => L-Citrulline. N-Acetyl-L-citrulline + H2O <=> Acetate + L-Citrulline (R09107, EC 3.5.1.16). Catalysed by acetylornithine deacetylase: argE.
* L-Glutamate <=> Ammonia. L-Glutamate + NAD+ + H2O <=> 2-Oxoglutarate + Ammonia + NADH + H+ (R00243, EC 1.4.1.2). Catalysed by glutamate dehydrogenase: AB2S62_07730.
* Ammonia <=> Carbamoyl phosphate. ATP + Ammonia + HCO3- <=> ADP + Carbamoyl phosphate + H2O (R00150, EC 2.7.2.2). Catalysed by carbamate kinase: arcC (AB2S62_13405), arcC (AB2S62_16475).
* L-Arginine <=> L-Citrulline. L-Arginine + H2O <=> L-Citrulline + Ammonia (R00552, EC 3.5.3.6). Catalysed by arginine deiminase: arcA (AB2S62_01870), arcA (AB2S62_13400).
* L-Glutamine => Ammonia. L-Glutamine + H2O <=> L-Glutamate + Ammonia (R00256, EC 3.5.1.2, 6.3.5.5). Catalysed by glutaminase: glsB (AB2S62_12735); carbamoyl-phosphate synthase large subunit: carB; carbamoyl-phosphate synthase small subunit: carA.
* 2-Oxoglutarate => L-Glutamate. L-Alanine + 2-Oxoglutarate <=> Pyruvate + L-Glutamate (R00258, EC 2.6.1.2). Catalysed by alanine-synthesizing transaminase: AB2S62_05075.
* 2-Oxoglutarate => L-Glutamate. L-Aspartate + 2-Oxoglutarate <=> Oxaloacetate + L-Glutamate (R00355, EC 2.6.1.1). Catalysed by aspartate aminotransferase: AB2S62_21880.

Modules complete in this genome
* Ornithine biosynthesis, glutamate => ornithine (M00028)
* Arginine biosynthesis, ornithine => arginine (M00844)
